Glycolysis / Gluconeogenesis in an organism or community that the file does not name
Subsystem of ModelinRefCondition_gtp_c (bgoli/cbmpy-dev), a genome-scale metabolic model of an organism or community that the file does not name. It holds 22 reactions.
The model file names no subsystems; reactions are grouped by the subsystem or pathway that their identifiers have in BiGG, VMH, KEGG or MetaCyc, so a group may be only a fragment of its pathway.

- ATP + D-Glucose → ADP + H+ + D-Glucose 6-phosphate in the cytosol. Glucokinase, no gene assigned.
- D-Glycerate 2-phosphate ⇌ H2O + Phosphoenolpyruvate in the cytosol. enolase (EC 4.2.1.11), no gene assigned.
- ADP + H+ + Phosphoenolpyruvate → ATP + Pyruvate in the cytosol. pyruvate kinase (EC 2.7.1.40), no gene assigned.
- NAD+ + CoA + Pyruvate → NADH + CO2 + Acetyl-CoA in the cytosol. pyruvate dehydrogenase (EC 1.2.1, 1.2.1.51, 1.2.4.1), no gene assigned.
- ATP + H2O + Pyruvate → 2 H+ + Phosphate + AMP + Phosphoenolpyruvate in the cytosol. phosphoenolpyruvate synthase (EC 2.7.9.2), no gene assigned.
- CoA + Pyruvate + 2 Oxidized ferredoxin → H+ + CO2 + Acetyl-CoA + 2 Reduced ferredoxin in the cytosol. Pyruvate-ferredoxin oxidoreductase (EC 1.2.7.1, 1.2.7.11), no gene assigned.
- D-Glycerate 2-phosphate ⇌ 3-Phospho-D-glycerate in the cytosol. phosphoglycerate mutase (EC 5.4.2.1, 5.4.2.11, 5.4.2.12), no gene assigned.
- ATP + 3-Phospho-D-glycerate ⇌ ADP + 3-Phospho-D-glyceroyl phosphate in the cytosol. phosphoglycerate kinase (EC 2.7.2.3), no gene assigned.
- H+ + NADPH + 3-Phospho-D-glyceroyl phosphate → NADP+ + Phosphate + Glyceraldehyde 3-phosphate in the cytosol. glyceraldehyde-3-phosphate dehydrogenase (NAD(P)+) (phosphorylating) (EC 1.2.1.13, 1.2.1.59), no gene assigned.
- Dihydroxyacetone phosphate ⇌ Glyceraldehyde 3-phosphate in the cytosol. triose-phosphate isomerase (EC 5.3.1.1), no gene assigned.
- D-Fructose 1,6-bisphosphate ⇌ Glyceraldehyde 3-phosphate + Dihydroxyacetone phosphate in the cytosol. fructose-bisphosphate aldolase (EC 4.1.2.13), no gene assigned.
- 3-Phospho-D-glyceroyl phosphate ⇌ H+ + 2,3-Disphospho-D-glycerate in the cytosol. Diphosphoglyceromutase (EC 5.4.2.4), no gene assigned.
- ATP + D-Glucose → ADP + D-Glucose 6-phosphate + H+ in the cytosol. hexokinase (D-glucose_ATP) (EC 2.7.1.1, 2.7.1.2), no gene assigned.
- D-Glucose 6-phosphate ⇌ D-Fructose 6-phosphate in the cytosol. Glucose-6-phosphate isomerase (EC 5.3.1.9), no gene assigned.
- ATP + D-Fructose 6-phosphate → ADP + H+ + D-Fructose 1,6-bisphosphate in the cytosol. Phosphofructokinase (EC 2.7.1.11), no gene assigned.
- H2O + D-Fructose 1,6-bisphosphate → Phosphate + D-Fructose 6-phosphate in the cytosol. fructose-bisphosphatase (EC 3.1.3.11), no gene assigned.
- NADP+ + Ethanol ⇌ H+ + NADPH + Acetaldehyde in the cytosol. alcohol dehydrogenase (ethanol, NADP) (EC 1.1.1.1, 1.1.1.184, 1.1.1.2), no gene assigned.
- Phosphate + Glycogen → D-Glucose 1-phosphate in the cytosol. glycogen phosphorylase, no gene assigned.
- ATP + H+ + D-Glucose 1-phosphate → Diphosphate + ADPglucose in the cytosol. glucose-1-phosphate adenylyltransferase (EC 2.7.7.27), no gene assigned.
- ADPglucose → ADP + H+ + Glycogen in the cytosol. glycogen synthase (ADPGlc) (EC 2.4.1.21), no gene assigned.
- Glycogen → branching glycogen in the cytosol. 1,4-alpha-glucan branching enzyme (glycogen -> bglycogen) (EC 2.4.1.18), no gene assigned.
- Phosphate + branching glycogen → D-Glucose 1-phosphate in the cytosol. glycogen phosphorylase (EC 2.4.1.1), no gene assigned.